Fatty acid elongation in Lactobacillus acidophilus ATCC 4796
Subsystem of Lactobacillus acidophilus ATCC 4796 (Tjmoutinho/Lactobacillus), a genome-scale metabolic model of Lactobacillus acidophilus ATCC 4796. It holds 6 reactions and 1 gene.
The model file names no subsystems; reactions are grouped by the subsystem or pathway that their identifiers have in BiGG, VMH, KEGG or MetaCyc, so a group may be only a fragment of its pathway.

1. Hexanoyl-CoA:acetyl-CoA C-acyltransferase, EC 2.3.1.16
   Acetyl-CoA + Hexanoyl-CoA ⇌ CoA + 3-Oxooctanoyl-CoA  (cytosol)
   Genes: 525306_._3_._peg_._306

2. Octanoyl-CoA:acetyl-CoA C-acyltransferase, EC 2.3.1.16
   Acetyl-CoA + Octanoyl-CoA ⇌ CoA + 3-Oxodecanoyl-CoA  (cytosol)
   Genes: 525306_._3_._peg_._306

3. myristoyl-CoA:acetylCoA C-myristoyltransferase, EC 2.3.1.155, 2.3.1.16
   Acetyl-CoA + Myristoyl-CoA ⇌ CoA + 3-Oxopalmitoyl-CoA  (cytosol)
   Genes: 525306_._3_._peg_._306

4. Decanoyl-CoA:acetyl-CoA C-acyltransferase, EC 2.3.1.16
   Acetyl-CoA + Decanoyl-CoA ⇌ CoA + 3-Oxododecanoyl-CoA  (cytosol)
   Genes: 525306_._3_._peg_._306

5. butanoyl-CoA:acetyl-CoA C-butanoyltransferase, EC 2.3.1.16, 2.3.1.9
   Acetyl-CoA + Butyryl-CoA ⇌ CoA + 3-Oxohexanoyl-CoA  (cytosol)
   Genes: 525306_._3_._peg_._306 or 525306_._3_._peg_._306

6. Lauroyl-CoA:acetyl-CoA C-acyltransferase, EC 2.3.1.16
   Acetyl-CoA + Lauroyl-CoA ⇌ CoA + 3-Oxotetradecanoyl-CoA  (cytosol)
   Genes: 525306_._3_._peg_._306